One subsystem of MEint14260Balanced (celawson87/reverseEcology), a genome-scale metabolic model of an organism or community that the file does not name: 3 reactions and 1 gene.

- Prenol-45n teichoic acid-glucose substituted + Peptidoglycan polymer (n-1 subunits) ⇌ Undecaprenylphosphate + glycerol teichoic acid (n=45), linked, glucose substituted in the cytoplasm. Teichoic acid (glucose substituted) export (EC 3.6.3.40), encoded by kb|g.236131.CDS.1383 and unknown gene.
- Prenol-45n teichoic acid + Peptidoglycan polymer (n-1 subunits) ⇌ Undecaprenylphosphate + glycerol teichoic acid (n=45), linked, unsubstituted in the cytoplasm. Teichoic acid (unsubstituted) export (EC 3.6.3.40), encoded by kb|g.236131.CDS.1383 and unknown gene.
- Peptidoglycan polymer (n-1 subunits) + Prenol-45n teichoic acid-alanine substituted ⇌ Undecaprenylphosphate + glycerol teichoic acid (n=45), linked, D-ala substituted in the cytoplasm. Teichoic acid (D-alanine substituted) export (EC 3.6.3.40), encoded by kb|g.236131.CDS.1383 and unknown gene.

Subsystem: Teichoic and lipoteichoic acids biosynthesis|Rhamnose containing glycans